One subsystem of ecModel_batch (SysBioChalmers/EnzymeConstrained_humanModels), a genome-scale metabolic model of Homo sapiens: 720 reactions and 7 genes (part 4 of 4).

- 0.00023148 prot_P33121 [extracellular] + pmet_HMR_0381_REV [cytosol] -> (11Z,14Z,17Z)-eicosatrienoic acid [cytosol] + ATP [cytosol] + CoA [cytosol]. (reversible) (No4), encoded by ACSL1.
- 0.00023148 prot_Q9ULC5 [extracellular] + pmet_HMR_0381_REV [cytosol] -> (11Z,14Z,17Z)-eicosatrienoic acid [cytosol] + ATP [cytosol] + CoA [cytosol]. (reversible) (No5), encoded by ACSL5.
- 0.0095785 prot_O95573 [extracellular] + pmet_HMR_0381 [cytosol] -> (11Z,14Z,17Z)-eicosatrienoyl-CoA [cytosol] + AMP [cytosol] + PPi [cytosol]. (No2), encoded by ACSL3.
- 0.0095785 prot_O14975 [extracellular] + pmet_HMR_0381 [cytosol] -> (11Z,14Z,17Z)-eicosatrienoyl-CoA [cytosol] + AMP [cytosol] + PPi [cytosol]. (No3), encoded by SLC27A2.
- 0.0095785 prot_P33121 [extracellular] + pmet_HMR_0381 [cytosol] -> (11Z,14Z,17Z)-eicosatrienoyl-CoA [cytosol] + AMP [cytosol] + PPi [cytosol]. (No4), encoded by ACSL1.
- 0.0095785 prot_Q9ULC5 [extracellular] + pmet_HMR_0381 [cytosol] -> (11Z,14Z,17Z)-eicosatrienoyl-CoA [cytosol] + AMP [cytosol] + PPi [cytosol]. (No5), encoded by ACSL5.
- 13,16,19-docosatrienoic acid + ATP + CoA -> pmet_HMR_0385 in the cytosol. (arm), encoded by ACSL4 or ACSL3 or SLC27A2 or ACSL1 or ACSL5.
- 0.0095785 prot_O60488 [extracellular] + pmet_HMR_0385 [cytosol] -> 13,16,19-docosatrienoyl-CoA [cytosol] + AMP [cytosol] + PPi [cytosol]. (No1), encoded by ACSL4.
- 13,16,19-docosatrienoyl-CoA + AMP + PPi -> pmet_HMR_0385_REV in the cytosol. (reversible) (arm), encoded by ACSL4 or ACSL3 or SLC27A2 or ACSL1 or ACSL5.
- 0.00023148 prot_O60488 [extracellular] + pmet_HMR_0385_REV [cytosol] -> 13,16,19-docosatrienoic acid [cytosol] + ATP [cytosol] + CoA [cytosol]. (reversible) (No1), encoded by ACSL4.
- 0.00023148 prot_O95573 [extracellular] + pmet_HMR_0385_REV [cytosol] -> 13,16,19-docosatrienoic acid [cytosol] + ATP [cytosol] + CoA [cytosol]. (reversible) (No2), encoded by ACSL3.
- 0.00023148 prot_O14975 [extracellular] + pmet_HMR_0385_REV [cytosol] -> 13,16,19-docosatrienoic acid [cytosol] + ATP [cytosol] + CoA [cytosol]. (reversible) (No3), encoded by SLC27A2.
- 0.00023148 prot_P33121 [extracellular] + pmet_HMR_0385_REV [cytosol] -> 13,16,19-docosatrienoic acid [cytosol] + ATP [cytosol] + CoA [cytosol]. (reversible) (No4), encoded by ACSL1.
- 0.00023148 prot_Q9ULC5 [extracellular] + pmet_HMR_0385_REV [cytosol] -> 13,16,19-docosatrienoic acid [cytosol] + ATP [cytosol] + CoA [cytosol]. (reversible) (No5), encoded by ACSL5.
- 0.0095785 prot_O95573 [extracellular] + pmet_HMR_0385 [cytosol] -> 13,16,19-docosatrienoyl-CoA [cytosol] + AMP [cytosol] + PPi [cytosol]. (No2), encoded by ACSL3.
- 0.0095785 prot_O14975 [extracellular] + pmet_HMR_0385 [cytosol] -> 13,16,19-docosatrienoyl-CoA [cytosol] + AMP [cytosol] + PPi [cytosol]. (No3), encoded by SLC27A2.
- 0.0095785 prot_P33121 [extracellular] + pmet_HMR_0385 [cytosol] -> 13,16,19-docosatrienoyl-CoA [cytosol] + AMP [cytosol] + PPi [cytosol]. (No4), encoded by ACSL1.
- 0.0095785 prot_Q9ULC5 [extracellular] + pmet_HMR_0385 [cytosol] -> 13,16,19-docosatrienoyl-CoA [cytosol] + AMP [cytosol] + PPi [cytosol]. (No5), encoded by ACSL5.
- 10,13,16,19-docosatetraenoic acid + ATP + CoA -> pmet_HMR_0389 in the cytosol. (arm), encoded by ACSL4 or ACSL3 or SLC27A2 or ACSL1 or ACSL5.
- 0.0095785 prot_O60488 [extracellular] + pmet_HMR_0389 [cytosol] -> 10,13,16,19-docosatetraenoyl-CoA [cytosol] + AMP [cytosol] + PPi [cytosol]. (No1), encoded by ACSL4.
- 10,13,16,19-docosatetraenoyl-CoA + AMP + PPi -> pmet_HMR_0389_REV in the cytosol. (reversible) (arm), encoded by ACSL4 or ACSL3 or SLC27A2 or ACSL1 or ACSL5.
- 0.00023148 prot_O60488 [extracellular] + pmet_HMR_0389_REV [cytosol] -> 10,13,16,19-docosatetraenoic acid [cytosol] + ATP [cytosol] + CoA [cytosol]. (reversible) (No1), encoded by ACSL4.
- 0.00023148 prot_O95573 [extracellular] + pmet_HMR_0389_REV [cytosol] -> 10,13,16,19-docosatetraenoic acid [cytosol] + ATP [cytosol] + CoA [cytosol]. (reversible) (No2), encoded by ACSL3.
- 0.00023148 prot_O14975 [extracellular] + pmet_HMR_0389_REV [cytosol] -> 10,13,16,19-docosatetraenoic acid [cytosol] + ATP [cytosol] + CoA [cytosol]. (reversible) (No3), encoded by SLC27A2.
- 0.00023148 prot_P33121 [extracellular] + pmet_HMR_0389_REV [cytosol] -> 10,13,16,19-docosatetraenoic acid [cytosol] + ATP [cytosol] + CoA [cytosol]. (reversible) (No4), encoded by ACSL1.
- 0.00023148 prot_Q9ULC5 [extracellular] + pmet_HMR_0389_REV [cytosol] -> 10,13,16,19-docosatetraenoic acid [cytosol] + ATP [cytosol] + CoA [cytosol]. (reversible) (No5), encoded by ACSL5.
- 0.0095785 prot_O95573 [extracellular] + pmet_HMR_0389 [cytosol] -> 10,13,16,19-docosatetraenoyl-CoA [cytosol] + AMP [cytosol] + PPi [cytosol]. (No2), encoded by ACSL3.
- 0.0095785 prot_O14975 [extracellular] + pmet_HMR_0389 [cytosol] -> 10,13,16,19-docosatetraenoyl-CoA [cytosol] + AMP [cytosol] + PPi [cytosol]. (No3), encoded by SLC27A2.
- 0.0095785 prot_P33121 [extracellular] + pmet_HMR_0389 [cytosol] -> 10,13,16,19-docosatetraenoyl-CoA [cytosol] + AMP [cytosol] + PPi [cytosol]. (No4), encoded by ACSL1.
- 0.0095785 prot_Q9ULC5 [extracellular] + pmet_HMR_0389 [cytosol] -> 10,13,16,19-docosatetraenoyl-CoA [cytosol] + AMP [cytosol] + PPi [cytosol]. (No5), encoded by ACSL5.
- 12,15,18,21-tetracosatetraenoic acid + ATP + CoA -> pmet_HMR_0393 in the cytosol. (arm), encoded by ACSL4 or ACSL3 or SLC27A2 or ACSL1 or ACSL5.
- 0.0095785 prot_O60488 [extracellular] + pmet_HMR_0393 [cytosol] -> 12,15,18,21-tetracosatetraenoyl-CoA [cytosol] + AMP [cytosol] + PPi [cytosol]. (No1), encoded by ACSL4.
- 12,15,18,21-tetracosatetraenoyl-CoA + AMP + PPi -> pmet_HMR_0393_REV in the cytosol. (reversible) (arm), encoded by ACSL4 or ACSL3 or SLC27A2 or ACSL1 or ACSL5.
- 0.00023148 prot_O60488 [extracellular] + pmet_HMR_0393_REV [cytosol] -> 12,15,18,21-tetracosatetraenoic acid [cytosol] + ATP [cytosol] + CoA [cytosol]. (reversible) (No1), encoded by ACSL4.
- 0.00023148 prot_O95573 [extracellular] + pmet_HMR_0393_REV [cytosol] -> 12,15,18,21-tetracosatetraenoic acid [cytosol] + ATP [cytosol] + CoA [cytosol]. (reversible) (No2), encoded by ACSL3.
- 0.00023148 prot_O14975 [extracellular] + pmet_HMR_0393_REV [cytosol] -> 12,15,18,21-tetracosatetraenoic acid [cytosol] + ATP [cytosol] + CoA [cytosol]. (reversible) (No3), encoded by SLC27A2.
- 0.00023148 prot_P33121 [extracellular] + pmet_HMR_0393_REV [cytosol] -> 12,15,18,21-tetracosatetraenoic acid [cytosol] + ATP [cytosol] + CoA [cytosol]. (reversible) (No4), encoded by ACSL1.
- 0.00023148 prot_Q9ULC5 [extracellular] + pmet_HMR_0393_REV [cytosol] -> 12,15,18,21-tetracosatetraenoic acid [cytosol] + ATP [cytosol] + CoA [cytosol]. (reversible) (No5), encoded by ACSL5.
- 0.0095785 prot_O95573 [extracellular] + pmet_HMR_0393 [cytosol] -> 12,15,18,21-tetracosatetraenoyl-CoA [cytosol] + AMP [cytosol] + PPi [cytosol]. (No2), encoded by ACSL3.
- 0.0095785 prot_O14975 [extracellular] + pmet_HMR_0393 [cytosol] -> 12,15,18,21-tetracosatetraenoyl-CoA [cytosol] + AMP [cytosol] + PPi [cytosol]. (No3), encoded by SLC27A2.
- 0.0095785 prot_P33121 [extracellular] + pmet_HMR_0393 [cytosol] -> 12,15,18,21-tetracosatetraenoyl-CoA [cytosol] + AMP [cytosol] + PPi [cytosol]. (No4), encoded by ACSL1.
- 0.0095785 prot_Q9ULC5 [extracellular] + pmet_HMR_0393 [cytosol] -> 12,15,18,21-tetracosatetraenoyl-CoA [cytosol] + AMP [cytosol] + PPi [cytosol]. (No5), encoded by ACSL5.
- AMP + linoleoyl-CoA + PPi -> pmet_HMR_0397 in the cytosol. (arm), encoded by ACSL4 or ACSL3 or SLC27A2 or ACSL1 or ACSL5.
- 0.00023148 prot_O60488 [extracellular] + pmet_HMR_0397 [cytosol] -> ATP [cytosol] + CoA [cytosol] + linoleate [cytosol]. (No1), encoded by ACSL4.
- ATP + CoA + linoleate -> pmet_HMR_0397_REV in the cytosol. (reversible) (arm), encoded by ACSL4 or ACSL3 or SLC27A2 or ACSL1 or ACSL5.
- 0.0095785 prot_O60488 [extracellular] + pmet_HMR_0397_REV [cytosol] -> AMP [cytosol] + linoleoyl-CoA [cytosol] + PPi [cytosol]. (reversible) (No1), encoded by ACSL4.
- 0.0095785 prot_O95573 [extracellular] + pmet_HMR_0397_REV [cytosol] -> AMP [cytosol] + linoleoyl-CoA [cytosol] + PPi [cytosol]. (reversible) (No2), encoded by ACSL3.
- 0.0095785 prot_O14975 [extracellular] + pmet_HMR_0397_REV [cytosol] -> AMP [cytosol] + linoleoyl-CoA [cytosol] + PPi [cytosol]. (reversible) (No3), encoded by SLC27A2.
- 0.0095785 prot_P33121 [extracellular] + pmet_HMR_0397_REV [cytosol] -> AMP [cytosol] + linoleoyl-CoA [cytosol] + PPi [cytosol]. (reversible) (No4), encoded by ACSL1.
- 0.0095785 prot_Q9ULC5 [extracellular] + pmet_HMR_0397_REV [cytosol] -> AMP [cytosol] + linoleoyl-CoA [cytosol] + PPi [cytosol]. (reversible) (No5), encoded by ACSL5.
- 0.00023148 prot_O95573 [extracellular] + pmet_HMR_0397 [cytosol] -> ATP [cytosol] + CoA [cytosol] + linoleate [cytosol]. (No2), encoded by ACSL3.
- 0.00023148 prot_O14975 [extracellular] + pmet_HMR_0397 [cytosol] -> ATP [cytosol] + CoA [cytosol] + linoleate [cytosol]. (No3), encoded by SLC27A2.
- 0.00023148 prot_P33121 [extracellular] + pmet_HMR_0397 [cytosol] -> ATP [cytosol] + CoA [cytosol] + linoleate [cytosol]. (No4), encoded by ACSL1.
- 0.00023148 prot_Q9ULC5 [extracellular] + pmet_HMR_0397 [cytosol] -> ATP [cytosol] + CoA [cytosol] + linoleate [cytosol]. (No5), encoded by ACSL5.
- AMP + gamma-linolenoyl-CoA + PPi -> pmet_HMR_0401 in the cytosol. (arm), encoded by ACSL4 or ACSL3 or SLC27A2 or ACSL1 or ACSL5.
- 0.00023148 prot_O60488 [extracellular] + pmet_HMR_0401 [cytosol] -> ATP [cytosol] + CoA [cytosol] + gamma-linolenate [cytosol]. (No1), encoded by ACSL4.
- ATP + CoA + gamma-linolenate -> pmet_HMR_0401_REV in the cytosol. (reversible) (arm), encoded by ACSL4 or ACSL3 or SLC27A2 or ACSL1 or ACSL5.
- 0.0095785 prot_O60488 [extracellular] + pmet_HMR_0401_REV [cytosol] -> AMP [cytosol] + gamma-linolenoyl-CoA [cytosol] + PPi [cytosol]. (reversible) (No1), encoded by ACSL4.
- 0.0095785 prot_O95573 [extracellular] + pmet_HMR_0401_REV [cytosol] -> AMP [cytosol] + gamma-linolenoyl-CoA [cytosol] + PPi [cytosol]. (reversible) (No2), encoded by ACSL3.
- 0.0095785 prot_O14975 [extracellular] + pmet_HMR_0401_REV [cytosol] -> AMP [cytosol] + gamma-linolenoyl-CoA [cytosol] + PPi [cytosol]. (reversible) (No3), encoded by SLC27A2.
- 0.0095785 prot_P33121 [extracellular] + pmet_HMR_0401_REV [cytosol] -> AMP [cytosol] + gamma-linolenoyl-CoA [cytosol] + PPi [cytosol]. (reversible) (No4), encoded by ACSL1.
- 0.0095785 prot_Q9ULC5 [extracellular] + pmet_HMR_0401_REV [cytosol] -> AMP [cytosol] + gamma-linolenoyl-CoA [cytosol] + PPi [cytosol]. (reversible) (No5), encoded by ACSL5.
- 0.00023148 prot_O95573 [extracellular] + pmet_HMR_0401 [cytosol] -> ATP [cytosol] + CoA [cytosol] + gamma-linolenate [cytosol]. (No2), encoded by ACSL3.
- 0.00023148 prot_O14975 [extracellular] + pmet_HMR_0401 [cytosol] -> ATP [cytosol] + CoA [cytosol] + gamma-linolenate [cytosol]. (No3), encoded by SLC27A2.
- 0.00023148 prot_P33121 [extracellular] + pmet_HMR_0401 [cytosol] -> ATP [cytosol] + CoA [cytosol] + gamma-linolenate [cytosol]. (No4), encoded by ACSL1.
- 0.00023148 prot_Q9ULC5 [extracellular] + pmet_HMR_0401 [cytosol] -> ATP [cytosol] + CoA [cytosol] + gamma-linolenate [cytosol]. (No5), encoded by ACSL5.
- AMP + dihomo-gamma-linolenoyl-CoA + PPi -> pmet_HMR_0405 in the cytosol. (arm), encoded by ACSL4 or ACSL3 or SLC27A2 or ACSL1 or ACSL5.
- 0.00023148 prot_O60488 [extracellular] + pmet_HMR_0405 [cytosol] -> ATP [cytosol] + CoA [cytosol] + dihomo-gamma-linolenate [cytosol]. (No1), encoded by ACSL4.
- ATP + CoA + dihomo-gamma-linolenate -> pmet_HMR_0405_REV in the cytosol. (reversible) (arm), encoded by ACSL4 or ACSL3 or SLC27A2 or ACSL1 or ACSL5.
- 0.0095785 prot_O60488 [extracellular] + pmet_HMR_0405_REV [cytosol] -> AMP [cytosol] + dihomo-gamma-linolenoyl-CoA [cytosol] + PPi [cytosol]. (reversible) (No1), encoded by ACSL4.
- 0.0095785 prot_O95573 [extracellular] + pmet_HMR_0405_REV [cytosol] -> AMP [cytosol] + dihomo-gamma-linolenoyl-CoA [cytosol] + PPi [cytosol]. (reversible) (No2), encoded by ACSL3.
- 0.0095785 prot_O14975 [extracellular] + pmet_HMR_0405_REV [cytosol] -> AMP [cytosol] + dihomo-gamma-linolenoyl-CoA [cytosol] + PPi [cytosol]. (reversible) (No3), encoded by SLC27A2.
- 0.0095785 prot_P33121 [extracellular] + pmet_HMR_0405_REV [cytosol] -> AMP [cytosol] + dihomo-gamma-linolenoyl-CoA [cytosol] + PPi [cytosol]. (reversible) (No4), encoded by ACSL1.
- 0.0095785 prot_Q9ULC5 [extracellular] + pmet_HMR_0405_REV [cytosol] -> AMP [cytosol] + dihomo-gamma-linolenoyl-CoA [cytosol] + PPi [cytosol]. (reversible) (No5), encoded by ACSL5.
- 0.00023148 prot_O95573 [extracellular] + pmet_HMR_0405 [cytosol] -> ATP [cytosol] + CoA [cytosol] + dihomo-gamma-linolenate [cytosol]. (No2), encoded by ACSL3.
- 0.00023148 prot_O14975 [extracellular] + pmet_HMR_0405 [cytosol] -> ATP [cytosol] + CoA [cytosol] + dihomo-gamma-linolenate [cytosol]. (No3), encoded by SLC27A2.
- 0.00023148 prot_P33121 [extracellular] + pmet_HMR_0405 [cytosol] -> ATP [cytosol] + CoA [cytosol] + dihomo-gamma-linolenate [cytosol]. (No4), encoded by ACSL1.
- 0.00023148 prot_Q9ULC5 [extracellular] + pmet_HMR_0405 [cytosol] -> ATP [cytosol] + CoA [cytosol] + dihomo-gamma-linolenate [cytosol]. (No5), encoded by ACSL5.
- AMP + arachidonyl-CoA + PPi -> pmet_HMR_0409 in the cytosol. (arm), encoded by ACSL4 or ACSL3 or SLC27A2 or ACSL1 or ACSL5.
- 0.00023148 prot_O60488 [extracellular] + pmet_HMR_0409 [cytosol] -> arachidonate [cytosol] + ATP [cytosol] + CoA [cytosol]. (No1), encoded by ACSL4.
- arachidonate + ATP + CoA -> pmet_HMR_0409_REV in the cytosol. (reversible) (arm), encoded by ACSL4 or ACSL3 or SLC27A2 or ACSL1 or ACSL5.
- 0.0095785 prot_O60488 [extracellular] + pmet_HMR_0409_REV [cytosol] -> AMP [cytosol] + arachidonyl-CoA [cytosol] + PPi [cytosol]. (reversible) (No1), encoded by ACSL4.
- 0.0095785 prot_O95573 [extracellular] + pmet_HMR_0409_REV [cytosol] -> AMP [cytosol] + arachidonyl-CoA [cytosol] + PPi [cytosol]. (reversible) (No2), encoded by ACSL3.
- 0.0095785 prot_O14975 [extracellular] + pmet_HMR_0409_REV [cytosol] -> AMP [cytosol] + arachidonyl-CoA [cytosol] + PPi [cytosol]. (reversible) (No3), encoded by SLC27A2.
- 0.0095785 prot_P33121 [extracellular] + pmet_HMR_0409_REV [cytosol] -> AMP [cytosol] + arachidonyl-CoA [cytosol] + PPi [cytosol]. (reversible) (No4), encoded by ACSL1.
- 0.0095785 prot_Q9ULC5 [extracellular] + pmet_HMR_0409_REV [cytosol] -> AMP [cytosol] + arachidonyl-CoA [cytosol] + PPi [cytosol]. (reversible) (No5), encoded by ACSL5.
- 0.00023148 prot_O95573 [extracellular] + pmet_HMR_0409 [cytosol] -> arachidonate [cytosol] + ATP [cytosol] + CoA [cytosol]. (No2), encoded by ACSL3.
- 0.00023148 prot_O14975 [extracellular] + pmet_HMR_0409 [cytosol] -> arachidonate [cytosol] + ATP [cytosol] + CoA [cytosol]. (No3), encoded by SLC27A2.
- 0.00023148 prot_P33121 [extracellular] + pmet_HMR_0409 [cytosol] -> arachidonate [cytosol] + ATP [cytosol] + CoA [cytosol]. (No4), encoded by ACSL1.
- 0.00023148 prot_Q9ULC5 [extracellular] + pmet_HMR_0409 [cytosol] -> arachidonate [cytosol] + ATP [cytosol] + CoA [cytosol]. (No5), encoded by ACSL5.
- (7Z,10Z,13Z,16Z)-docosatetraenoyl-CoA + AMP + PPi -> pmet_HMR_0413 in the cytosol. (arm), encoded by ACSL4 or ACSL3 or SLC27A2 or ACSL1 or ACSL5.
- 0.00023148 prot_O60488 [extracellular] + pmet_HMR_0413 [cytosol] -> adrenic acid [cytosol] + ATP [cytosol] + CoA [cytosol]. (No1), encoded by ACSL4.
- adrenic acid + ATP + CoA -> pmet_HMR_0413_REV in the cytosol. (reversible) (arm), encoded by ACSL4 or ACSL3 or SLC27A2 or ACSL1 or ACSL5.
- 0.0095785 prot_O60488 [extracellular] + pmet_HMR_0413_REV [cytosol] -> (7Z,10Z,13Z,16Z)-docosatetraenoyl-CoA [cytosol] + AMP [cytosol] + PPi [cytosol]. (reversible) (No1), encoded by ACSL4.
- 0.0095785 prot_O95573 [extracellular] + pmet_HMR_0413_REV [cytosol] -> (7Z,10Z,13Z,16Z)-docosatetraenoyl-CoA [cytosol] + AMP [cytosol] + PPi [cytosol]. (reversible) (No2), encoded by ACSL3.
- 0.0095785 prot_O14975 [extracellular] + pmet_HMR_0413_REV [cytosol] -> (7Z,10Z,13Z,16Z)-docosatetraenoyl-CoA [cytosol] + AMP [cytosol] + PPi [cytosol]. (reversible) (No3), encoded by SLC27A2.
- 0.0095785 prot_P33121 [extracellular] + pmet_HMR_0413_REV [cytosol] -> (7Z,10Z,13Z,16Z)-docosatetraenoyl-CoA [cytosol] + AMP [cytosol] + PPi [cytosol]. (reversible) (No4), encoded by ACSL1.
- 0.0095785 prot_Q9ULC5 [extracellular] + pmet_HMR_0413_REV [cytosol] -> (7Z,10Z,13Z,16Z)-docosatetraenoyl-CoA [cytosol] + AMP [cytosol] + PPi [cytosol]. (reversible) (No5), encoded by ACSL5.
- 0.00023148 prot_O95573 [extracellular] + pmet_HMR_0413 [cytosol] -> adrenic acid [cytosol] + ATP [cytosol] + CoA [cytosol]. (No2), encoded by ACSL3.
- 0.00023148 prot_O14975 [extracellular] + pmet_HMR_0413 [cytosol] -> adrenic acid [cytosol] + ATP [cytosol] + CoA [cytosol]. (No3), encoded by SLC27A2.
- 0.00023148 prot_P33121 [extracellular] + pmet_HMR_0413 [cytosol] -> adrenic acid [cytosol] + ATP [cytosol] + CoA [cytosol]. (No4), encoded by ACSL1.
- 0.00023148 prot_Q9ULC5 [extracellular] + pmet_HMR_0413 [cytosol] -> adrenic acid [cytosol] + ATP [cytosol] + CoA [cytosol]. (No5), encoded by ACSL5.
- (9Z,12Z,15Z,18Z)-TTA + ATP + CoA -> pmet_HMR_0417 in the cytosol. (arm), encoded by ACSL4 or ACSL3 or SLC27A2 or ACSL1 or ACSL5.
- 0.0095785 prot_O60488 [extracellular] + pmet_HMR_0417 [cytosol] -> (9Z,12Z,15Z,18Z)-tetracosatetraenoyl-CoA [cytosol] + AMP [cytosol] + PPi [cytosol]. (No1), encoded by ACSL4.
- (9Z,12Z,15Z,18Z)-tetracosatetraenoyl-CoA + AMP + PPi -> pmet_HMR_0417_REV in the cytosol. (reversible) (arm), encoded by ACSL4 or ACSL3 or SLC27A2 or ACSL1 or ACSL5.
- 0.00023148 prot_O60488 [extracellular] + pmet_HMR_0417_REV [cytosol] -> (9Z,12Z,15Z,18Z)-TTA [cytosol] + ATP [cytosol] + CoA [cytosol]. (reversible) (No1), encoded by ACSL4.
- 0.00023148 prot_O95573 [extracellular] + pmet_HMR_0417_REV [cytosol] -> (9Z,12Z,15Z,18Z)-TTA [cytosol] + ATP [cytosol] + CoA [cytosol]. (reversible) (No2), encoded by ACSL3.
- 0.00023148 prot_O14975 [extracellular] + pmet_HMR_0417_REV [cytosol] -> (9Z,12Z,15Z,18Z)-TTA [cytosol] + ATP [cytosol] + CoA [cytosol]. (reversible) (No3), encoded by SLC27A2.
- 0.00023148 prot_P33121 [extracellular] + pmet_HMR_0417_REV [cytosol] -> (9Z,12Z,15Z,18Z)-TTA [cytosol] + ATP [cytosol] + CoA [cytosol]. (reversible) (No4), encoded by ACSL1.
- 0.00023148 prot_Q9ULC5 [extracellular] + pmet_HMR_0417_REV [cytosol] -> (9Z,12Z,15Z,18Z)-TTA [cytosol] + ATP [cytosol] + CoA [cytosol]. (reversible) (No5), encoded by ACSL5.
- 0.0095785 prot_O95573 [extracellular] + pmet_HMR_0417 [cytosol] -> (9Z,12Z,15Z,18Z)-tetracosatetraenoyl-CoA [cytosol] + AMP [cytosol] + PPi [cytosol]. (No2), encoded by ACSL3.
- 0.0095785 prot_O14975 [extracellular] + pmet_HMR_0417 [cytosol] -> (9Z,12Z,15Z,18Z)-tetracosatetraenoyl-CoA [cytosol] + AMP [cytosol] + PPi [cytosol]. (No3), encoded by SLC27A2.
- 0.0095785 prot_P33121 [extracellular] + pmet_HMR_0417 [cytosol] -> (9Z,12Z,15Z,18Z)-tetracosatetraenoyl-CoA [cytosol] + AMP [cytosol] + PPi [cytosol]. (No4), encoded by ACSL1.
- 0.0095785 prot_Q9ULC5 [extracellular] + pmet_HMR_0417 [cytosol] -> (9Z,12Z,15Z,18Z)-tetracosatetraenoyl-CoA [cytosol] + AMP [cytosol] + PPi [cytosol]. (No5), encoded by ACSL5.
- (6Z,9Z,12Z,15Z,18Z)-TPA + ATP + CoA -> pmet_HMR_0421 in the cytosol. (arm), encoded by ACSL4 or ACSL3 or SLC27A2 or ACSL1 or ACSL5.
- 0.0095785 prot_O60488 [extracellular] + pmet_HMR_0421 [cytosol] -> (6Z,9Z,12Z,15Z,18Z)-tetracosapentaenoyl-CoA [cytosol] + AMP [cytosol] + PPi [cytosol]. (No1), encoded by ACSL4.
- (6Z,9Z,12Z,15Z,18Z)-tetracosapentaenoyl-CoA + AMP + PPi -> pmet_HMR_0421_REV in the cytosol. (reversible) (arm), encoded by ACSL4 or ACSL3 or SLC27A2 or ACSL1 or ACSL5.
- 0.00023148 prot_O60488 [extracellular] + pmet_HMR_0421_REV [cytosol] -> (6Z,9Z,12Z,15Z,18Z)-TPA [cytosol] + ATP [cytosol] + CoA [cytosol]. (reversible) (No1), encoded by ACSL4.
- 0.00023148 prot_O95573 [extracellular] + pmet_HMR_0421_REV [cytosol] -> (6Z,9Z,12Z,15Z,18Z)-TPA [cytosol] + ATP [cytosol] + CoA [cytosol]. (reversible) (No2), encoded by ACSL3.
- 0.00023148 prot_O14975 [extracellular] + pmet_HMR_0421_REV [cytosol] -> (6Z,9Z,12Z,15Z,18Z)-TPA [cytosol] + ATP [cytosol] + CoA [cytosol]. (reversible) (No3), encoded by SLC27A2.
- 0.00023148 prot_P33121 [extracellular] + pmet_HMR_0421_REV [cytosol] -> (6Z,9Z,12Z,15Z,18Z)-TPA [cytosol] + ATP [cytosol] + CoA [cytosol]. (reversible) (No4), encoded by ACSL1.
- 0.00023148 prot_Q9ULC5 [extracellular] + pmet_HMR_0421_REV [cytosol] -> (6Z,9Z,12Z,15Z,18Z)-TPA [cytosol] + ATP [cytosol] + CoA [cytosol]. (reversible) (No5), encoded by ACSL5.
- 0.0095785 prot_O95573 [extracellular] + pmet_HMR_0421 [cytosol] -> (6Z,9Z,12Z,15Z,18Z)-tetracosapentaenoyl-CoA [cytosol] + AMP [cytosol] + PPi [cytosol]. (No2), encoded by ACSL3.
- 0.0095785 prot_O14975 [extracellular] + pmet_HMR_0421 [cytosol] -> (6Z,9Z,12Z,15Z,18Z)-tetracosapentaenoyl-CoA [cytosol] + AMP [cytosol] + PPi [cytosol]. (No3), encoded by SLC27A2.
- 0.0095785 prot_P33121 [extracellular] + pmet_HMR_0421 [cytosol] -> (6Z,9Z,12Z,15Z,18Z)-tetracosapentaenoyl-CoA [cytosol] + AMP [cytosol] + PPi [cytosol]. (No4), encoded by ACSL1.
- 0.0095785 prot_Q9ULC5 [extracellular] + pmet_HMR_0421 [cytosol] -> (6Z,9Z,12Z,15Z,18Z)-tetracosapentaenoyl-CoA [cytosol] + AMP [cytosol] + PPi [cytosol]. (No5), encoded by ACSL5.
- (4Z,7Z,10Z,13Z,16Z)-DPA + ATP + CoA -> pmet_HMR_0425 in the cytosol. (arm), encoded by ACSL4 or ACSL3 or SLC27A2 or ACSL1 or ACSL5.
- 0.0095785 prot_O60488 [extracellular] + pmet_HMR_0425 [cytosol] -> (4Z,7Z,10Z,13Z,16Z)-docosapentaenoyl-CoA [cytosol] + AMP [cytosol] + PPi [cytosol]. (No1), encoded by ACSL4.
- (4Z,7Z,10Z,13Z,16Z)-docosapentaenoyl-CoA + AMP + PPi -> pmet_HMR_0425_REV in the cytosol. (reversible) (arm), encoded by ACSL4 or ACSL3 or SLC27A2 or ACSL1 or ACSL5.
- 0.00023148 prot_O60488 [extracellular] + pmet_HMR_0425_REV [cytosol] -> (4Z,7Z,10Z,13Z,16Z)-DPA [cytosol] + ATP [cytosol] + CoA [cytosol]. (reversible) (No1), encoded by ACSL4.
- 0.00023148 prot_O95573 [extracellular] + pmet_HMR_0425_REV [cytosol] -> (4Z,7Z,10Z,13Z,16Z)-DPA [cytosol] + ATP [cytosol] + CoA [cytosol]. (reversible) (No2), encoded by ACSL3.
- 0.00023148 prot_O14975 [extracellular] + pmet_HMR_0425_REV [cytosol] -> (4Z,7Z,10Z,13Z,16Z)-DPA [cytosol] + ATP [cytosol] + CoA [cytosol]. (reversible) (No3), encoded by SLC27A2.
- 0.00023148 prot_P33121 [extracellular] + pmet_HMR_0425_REV [cytosol] -> (4Z,7Z,10Z,13Z,16Z)-DPA [cytosol] + ATP [cytosol] + CoA [cytosol]. (reversible) (No4), encoded by ACSL1.
- 0.00023148 prot_Q9ULC5 [extracellular] + pmet_HMR_0425_REV [cytosol] -> (4Z,7Z,10Z,13Z,16Z)-DPA [cytosol] + ATP [cytosol] + CoA [cytosol]. (reversible) (No5), encoded by ACSL5.
- 0.0095785 prot_O95573 [extracellular] + pmet_HMR_0425 [cytosol] -> (4Z,7Z,10Z,13Z,16Z)-docosapentaenoyl-CoA [cytosol] + AMP [cytosol] + PPi [cytosol]. (No2), encoded by ACSL3.
- 0.0095785 prot_O14975 [extracellular] + pmet_HMR_0425 [cytosol] -> (4Z,7Z,10Z,13Z,16Z)-docosapentaenoyl-CoA [cytosol] + AMP [cytosol] + PPi [cytosol]. (No3), encoded by SLC27A2.
- 0.0095785 prot_P33121 [extracellular] + pmet_HMR_0425 [cytosol] -> (4Z,7Z,10Z,13Z,16Z)-docosapentaenoyl-CoA [cytosol] + AMP [cytosol] + PPi [cytosol]. (No4), encoded by ACSL1.
- 0.0095785 prot_Q9ULC5 [extracellular] + pmet_HMR_0425 [cytosol] -> (4Z,7Z,10Z,13Z,16Z)-docosapentaenoyl-CoA [cytosol] + AMP [cytosol] + PPi [cytosol]. (No5), encoded by ACSL5.
- (11Z,14Z)-eicosadienoic acid + ATP + CoA -> pmet_HMR_0429 in the cytosol. (arm), encoded by ACSL4 or ACSL3 or SLC27A2 or ACSL1 or ACSL5.
- 0.0095785 prot_O60488 [extracellular] + pmet_HMR_0429 [cytosol] -> (11Z,14Z)-eicosadienoyl-CoA [cytosol] + AMP [cytosol] + PPi [cytosol]. (No1), encoded by ACSL4.
- (11Z,14Z)-eicosadienoyl-CoA + AMP + PPi -> pmet_HMR_0429_REV in the cytosol. (reversible) (arm), encoded by ACSL4 or ACSL3 or SLC27A2 or ACSL1 or ACSL5.
- 0.00023148 prot_O60488 [extracellular] + pmet_HMR_0429_REV [cytosol] -> (11Z,14Z)-eicosadienoic acid [cytosol] + ATP [cytosol] + CoA [cytosol]. (reversible) (No1), encoded by ACSL4.
- 0.00023148 prot_O95573 [extracellular] + pmet_HMR_0429_REV [cytosol] -> (11Z,14Z)-eicosadienoic acid [cytosol] + ATP [cytosol] + CoA [cytosol]. (reversible) (No2), encoded by ACSL3.
- 0.00023148 prot_O14975 [extracellular] + pmet_HMR_0429_REV [cytosol] -> (11Z,14Z)-eicosadienoic acid [cytosol] + ATP [cytosol] + CoA [cytosol]. (reversible) (No3), encoded by SLC27A2.
- 0.00023148 prot_P33121 [extracellular] + pmet_HMR_0429_REV [cytosol] -> (11Z,14Z)-eicosadienoic acid [cytosol] + ATP [cytosol] + CoA [cytosol]. (reversible) (No4), encoded by ACSL1.
- 0.00023148 prot_Q9ULC5 [extracellular] + pmet_HMR_0429_REV [cytosol] -> (11Z,14Z)-eicosadienoic acid [cytosol] + ATP [cytosol] + CoA [cytosol]. (reversible) (No5), encoded by ACSL5.
- 0.0095785 prot_O95573 [extracellular] + pmet_HMR_0429 [cytosol] -> (11Z,14Z)-eicosadienoyl-CoA [cytosol] + AMP [cytosol] + PPi [cytosol]. (No2), encoded by ACSL3.
- 0.0095785 prot_O14975 [extracellular] + pmet_HMR_0429 [cytosol] -> (11Z,14Z)-eicosadienoyl-CoA [cytosol] + AMP [cytosol] + PPi [cytosol]. (No3), encoded by SLC27A2.
- 0.0095785 prot_P33121 [extracellular] + pmet_HMR_0429 [cytosol] -> (11Z,14Z)-eicosadienoyl-CoA [cytosol] + AMP [cytosol] + PPi [cytosol]. (No4), encoded by ACSL1.
- 0.0095785 prot_Q9ULC5 [extracellular] + pmet_HMR_0429 [cytosol] -> (11Z,14Z)-eicosadienoyl-CoA [cytosol] + AMP [cytosol] + PPi [cytosol]. (No5), encoded by ACSL5.
- (13Z,16Z)-docosadienoic acid + ATP + CoA -> pmet_HMR_0433 in the cytosol. (arm), encoded by ACSL4 or ACSL3 or SLC27A2 or ACSL1 or ACSL5.
- 0.0095785 prot_O60488 [extracellular] + pmet_HMR_0433 [cytosol] -> (13Z,16Z)-docosadienoyl-CoA [cytosol] + AMP [cytosol] + PPi [cytosol]. (No1), encoded by ACSL4.
- (13Z,16Z)-docosadienoyl-CoA + AMP + PPi -> pmet_HMR_0433_REV in the cytosol. (reversible) (arm), encoded by ACSL4 or ACSL3 or SLC27A2 or ACSL1 or ACSL5.
- 0.00023148 prot_O60488 [extracellular] + pmet_HMR_0433_REV [cytosol] -> (13Z,16Z)-docosadienoic acid [cytosol] + ATP [cytosol] + CoA [cytosol]. (reversible) (No1), encoded by ACSL4.
- 0.00023148 prot_O95573 [extracellular] + pmet_HMR_0433_REV [cytosol] -> (13Z,16Z)-docosadienoic acid [cytosol] + ATP [cytosol] + CoA [cytosol]. (reversible) (No2), encoded by ACSL3.
- 0.00023148 prot_O14975 [extracellular] + pmet_HMR_0433_REV [cytosol] -> (13Z,16Z)-docosadienoic acid [cytosol] + ATP [cytosol] + CoA [cytosol]. (reversible) (No3), encoded by SLC27A2.
- 0.00023148 prot_P33121 [extracellular] + pmet_HMR_0433_REV [cytosol] -> (13Z,16Z)-docosadienoic acid [cytosol] + ATP [cytosol] + CoA [cytosol]. (reversible) (No4), encoded by ACSL1.
- 0.00023148 prot_Q9ULC5 [extracellular] + pmet_HMR_0433_REV [cytosol] -> (13Z,16Z)-docosadienoic acid [cytosol] + ATP [cytosol] + CoA [cytosol]. (reversible) (No5), encoded by ACSL5.
- 0.0095785 prot_O95573 [extracellular] + pmet_HMR_0433 [cytosol] -> (13Z,16Z)-docosadienoyl-CoA [cytosol] + AMP [cytosol] + PPi [cytosol]. (No2), encoded by ACSL3.
- 0.0095785 prot_O14975 [extracellular] + pmet_HMR_0433 [cytosol] -> (13Z,16Z)-docosadienoyl-CoA [cytosol] + AMP [cytosol] + PPi [cytosol]. (No3), encoded by SLC27A2.
- 0.0095785 prot_P33121 [extracellular] + pmet_HMR_0433 [cytosol] -> (13Z,16Z)-docosadienoyl-CoA [cytosol] + AMP [cytosol] + PPi [cytosol]. (No4), encoded by ACSL1.
- 0.0095785 prot_Q9ULC5 [extracellular] + pmet_HMR_0433 [cytosol] -> (13Z,16Z)-docosadienoyl-CoA [cytosol] + AMP [cytosol] + PPi [cytosol]. (No5), encoded by ACSL5.
- 10,13,16-docosatrienoyl-CoA + AMP + PPi -> pmet_HMR_0437 in the cytosol. (arm), encoded by ACSL4 or ACSL3 or SLC27A2 or ACSL1 or ACSL5.
- 0.00023148 prot_O60488 [extracellular] + pmet_HMR_0437 [cytosol] -> 10,13,16-docosatriynoic acid [cytosol] + ATP [cytosol] + CoA [cytosol]. (No1), encoded by ACSL4.
- 10,13,16-docosatriynoic acid + ATP + CoA -> pmet_HMR_0437_REV in the cytosol. (reversible) (arm), encoded by ACSL4 or ACSL3 or SLC27A2 or ACSL1 or ACSL5.
- 0.0095785 prot_O60488 [extracellular] + pmet_HMR_0437_REV [cytosol] -> 10,13,16-docosatrienoyl-CoA [cytosol] + AMP [cytosol] + PPi [cytosol]. (reversible) (No1), encoded by ACSL4.
- 0.0095785 prot_O95573 [extracellular] + pmet_HMR_0437_REV [cytosol] -> 10,13,16-docosatrienoyl-CoA [cytosol] + AMP [cytosol] + PPi [cytosol]. (reversible) (No2), encoded by ACSL3.
- 0.0095785 prot_O14975 [extracellular] + pmet_HMR_0437_REV [cytosol] -> 10,13,16-docosatrienoyl-CoA [cytosol] + AMP [cytosol] + PPi [cytosol]. (reversible) (No3), encoded by SLC27A2.
- 0.0095785 prot_P33121 [extracellular] + pmet_HMR_0437_REV [cytosol] -> 10,13,16-docosatrienoyl-CoA [cytosol] + AMP [cytosol] + PPi [cytosol]. (reversible) (No4), encoded by ACSL1.
- 0.0095785 prot_Q9ULC5 [extracellular] + pmet_HMR_0437_REV [cytosol] -> 10,13,16-docosatrienoyl-CoA [cytosol] + AMP [cytosol] + PPi [cytosol]. (reversible) (No5), encoded by ACSL5.
- 0.00023148 prot_O95573 [extracellular] + pmet_HMR_0437 [cytosol] -> 10,13,16-docosatriynoic acid [cytosol] + ATP [cytosol] + CoA [cytosol]. (No2), encoded by ACSL3.
- 0.00023148 prot_O14975 [extracellular] + pmet_HMR_0437 [cytosol] -> 10,13,16-docosatriynoic acid [cytosol] + ATP [cytosol] + CoA [cytosol]. (No3), encoded by SLC27A2.
- 0.00023148 prot_P33121 [extracellular] + pmet_HMR_0437 [cytosol] -> 10,13,16-docosatriynoic acid [cytosol] + ATP [cytosol] + CoA [cytosol]. (No4), encoded by ACSL1.
- 0.00023148 prot_Q9ULC5 [extracellular] + pmet_HMR_0437 [cytosol] -> 10,13,16-docosatriynoic acid [cytosol] + ATP [cytosol] + CoA [cytosol]. (No5), encoded by ACSL5.

Subsystem: Fatty acid activation (cytosolic)